AGORA2 Acinetobacter calcoaceticus subsp anitratus XM1570: Glycerophospholipid metabolism (part 2 of 2)
Organism: Acinetobacter calcoaceticus subsp anitratus XM1570
192 reactions and 71 genes.

- CDP-1,2-diisotetradecanoylglycerol (12-methyl-tridecanoyl, iso-C14) + Glycerol 3-phosphate => CMP + H+ + Phosphatidylglycerophosphate (12-methyltridecanoyl, iso-C14) in the cytosol. isotetradecanoyl-CDPdiacylglycerolsn-glycerol-3-phosphate 3-phosphatidyltransferase (EC 2.7.8.5), encoded by WP_002114808.1 or B855_RS14825.
- H2O + Phosphatidylglycerophosphate (12-methyltridecanoyl, iso-C14) => Phosphatidylglycerol (12-methyltridecanoyl, iso-C14) + phosphate in the cytosol. isotetradecanoyl-Phosphatidylglycerophosphate phosphohydrolase (EC 3.1.3.27), encoded by WP_017481845.1 or B855_RS13750.
- CDP-1,2-diisotetradecanoylglycerol (12-methyl-tridecanoyl, iso-C14) + L-serine => CMP + H+ + Phosphatidylserine (12-methyl-tridecanoyl, iso-C14) in the cytosol. isotetradecanoyl-CDPdiacylglycerol-serine O-phosphatidyltransferase (EC 2.7.8.8), encoded by B855_RS11700 or WP_002119541.1.
- H+ + Phosphatidylserine (12-methyl-tridecanoyl, iso-C14) => CO2 + Phosphatidylethanolamine (12-methyl-tridecanoyl, iso-C14) in the cytosol. isotetradecanoyl-phosphatidylserine decarboxylase (EC 4.1.1.65), encoded by B855_RS13685 or WP_005066701.1.
- Glycerol 3-phosphate + H+ + fa3coa,Iso-C15:0 CoA Isopentadecanoyl-CoA => 1-isopentadecanoyl-sn-glycerol 3-phosphate (13-methyl-tetradecanoyl, iso-C15) + CoA in the cytosol. isopentadecanoyl-glycerol-3-phosphate O-acyltransferase (EC 2.3.1.15), encoded by B855_RS12085.
- 1-isopentadecanoyl-sn-glycerol 3-phosphate (13-methyl-tetradecanoyl, iso-C15) + fa3coa,Iso-C15:0 CoA Isopentadecanoyl-CoA => CoA + H+ + 1,2-diisopentadecanoyl-sn-glycerol 3-phosphate (13-methyl-tetradecanoyl, iso-C15) in the cytosol. isopentadecanoyl-1-acylglycerol-3-phosphate O-acyltransferase (EC 2.3.1.51), encoded by B855_RS16580 or B855_RS19670.
- CTP + H+ + 1,2-diisopentadecanoyl-sn-glycerol 3-phosphate (13-methyl-tetradecanoyl, iso-C15) => CDP-1,2-diisopentadecanoylglycerol (13-methyl-tetradecanoyl, iso-C15) + Diphosphate in the cytosol. isopentadecanoyl-phosphatidate cytidylyltransferase (EC 2.7.7.41), encoded by WP_017385994.1 or B855_RS04975.
- CDP-1,2-diisopentadecanoylglycerol (13-methyl-tetradecanoyl, iso-C15) + Glycerol 3-phosphate => CMP + H+ + Phosphatidylglycerophosphate (13-methyltetradecanoyl, iso-C15) in the cytosol. isopentadecanoyl-CDPdiacylglycerolsn-glycerol-3-phosphate 3-phosphatidyltransferase (EC 2.7.8.5), encoded by WP_002114808.1 or B855_RS14825.
- H2O + Phosphatidylglycerophosphate (13-methyltetradecanoyl, iso-C15) => Phosphatidylglycerol (13-methyltetradecanoyl, iso-C15) + phosphate in the cytosol. isopentadecanoyl-Phosphatidylglycerophosphate phosphohydrolase (EC 3.1.3.27), encoded by B855_RS13750 or WP_017481845.1.
- CDP-1,2-diisopentadecanoylglycerol (13-methyl-tetradecanoyl, iso-C15) + L-serine => CMP + H+ + Phosphatidylserine (13-methyl-tetradecanoyl, iso-C15) in the cytosol. isopentadecanoyl-CDPdiacylglycerol-serine O-phosphatidyltransferase (EC 2.7.8.8), encoded by WP_002119541.1 or B855_RS11700.
- H+ + Phosphatidylserine (13-methyl-tetradecanoyl, iso-C15) => CO2 + Phosphatidylethanolamine (13-methyl-tetradecanoyl, iso-C15) in the cytosol. isopentadecanoyl-phosphatidylserine decarboxylase (EC 4.1.1.65), encoded by WP_005066701.1 or B855_RS13685.
- Glycerol 3-phosphate + H+ + fa6coa,Iso-C16:0 CoA Isohexadecanoyl-CoA => 1-isohexadecanoyl-sn-glycerol 3-phosphate (14-methyl-pentadecanoyl, iso-C16) + CoA in the cytosol. isohexadecanoyl-glycerol-3-phosphate O-acyltransferase (EC 2.3.1.15), encoded by B855_RS12085.
- 1-isohexadecanoyl-sn-glycerol 3-phosphate (14-methyl-pentadecanoyl, iso-C16) + fa6coa,Iso-C16:0 CoA Isohexadecanoyl-CoA => CoA + H+ + 1,2-diisohexadecanoyl-sn-glycerol 3-phosphate (14-methyl-pentadecanoyl, iso-C16) in the cytosol. isohexadecanoyl-1-acylglycerol-3-phosphate O-acyltransferase (EC 2.3.1.51), encoded by B855_RS16580 or B855_RS19670.
- CTP + H+ + 1,2-diisohexadecanoyl-sn-glycerol 3-phosphate (14-methyl-pentadecanoyl, iso-C16) => CDP-1,2-diisohexadecanoylglycerol (14-methyl-pentadecanoyl, iso-C16) + Diphosphate in the cytosol. isohexadecanoyl-phosphatidate cytidylyltransferase (EC 2.7.7.41), encoded by WP_017385994.1 or B855_RS04975.
- CDP-1,2-diisohexadecanoylglycerol (14-methyl-pentadecanoyl, iso-C16) + Glycerol 3-phosphate => CMP + H+ + Phosphatidylglycerophosphate (14-methylpentadecanoyl, iso-C16) in the cytosol. isohexadecanoyl-CDPdiacylglycerolsn-glycerol-3-phosphate 3-phosphatidyltransferase (EC 2.7.8.5), encoded by B855_RS14825 or WP_002114808.1.
- H2O + Phosphatidylglycerophosphate (14-methylpentadecanoyl, iso-C16) => Phosphatidylglycerol (14-methylpentadecanoyl, iso-C16) + phosphate in the cytosol. isohexadecanoyl-Phosphatidylglycerophosphate phosphohydrolase (EC 3.1.3.27), encoded by B855_RS13750 or WP_017481845.1.
- CDP-1,2-diisohexadecanoylglycerol (14-methyl-pentadecanoyl, iso-C16) + L-serine => CMP + H+ + Phosphatidylserine (14-methyl-pentadecanoyl, iso-C16) in the cytosol. isohexadecanoyl-CDPdiacylglycerol-serine O-phosphatidyltransferase (EC 2.7.8.8), encoded by WP_002119541.1 or B855_RS11700.
- H+ + Phosphatidylserine (14-methyl-pentadecanoyl, iso-C16) => CO2 + Phosphatidylethanolamine (14-methyl-pentadecanoyl, iso-C16) in the cytosol. isohexadecanoyl-phosphatidylserine decarboxylase (EC 4.1.1.65), encoded by B855_RS13685 or WP_005066701.1.
- Glycerol 3-phosphate + fa11coa, Iso-C17:0 CoA Isoheptadecanoyl-CoA => 1-isoheptadecanoyl-sn-glycerol 3-phosphate (15-methyl-hexadecanoyl, iso-C17) + CoA in the cytosol. isoheptadecanoyl-glycerol-3-phosphate O-acyltransferase (EC 2.3.1.15), encoded by B855_RS12085.
- 1-isoheptadecanoyl-sn-glycerol 3-phosphate (15-methyl-hexadecanoyl, iso-C17) + fa11coa, Iso-C17:0 CoA Isoheptadecanoyl-CoA => CoA + 1,2-diisoheptadecanoyl-sn-glycerol 3-phosphate (15-methyl-hexadecanoyl, iso-C17) in the cytosol. isoheptadecanoyl-1-acylglycerol-3-phosphate O-acyltransferase (EC 2.3.1.51), encoded by B855_RS16580 or B855_RS19670.
- CTP + H+ + 1,2-diisoheptadecanoyl-sn-glycerol 3-phosphate (15-methyl-hexadecanoyl, iso-C17) => CDP-1,2-diisoheptadecanoylglycerol (15-methyl-hexadecanoyl, iso-C17) + Diphosphate in the cytosol. isoheptadecanoyl-phosphatidate cytidylyltransferase (EC 2.7.7.41), encoded by WP_017385994.1 or B855_RS04975.
- CDP-1,2-diisoheptadecanoylglycerol (15-methyl-hexadecanoyl, iso-C17) + Glycerol 3-phosphate => CMP + H+ + Phosphatidylglycerophosphate (15-methyl-hexadecanoyl, iso-C17) in the cytosol. isoheptadecanoyl-CDPdiacylglycerolsn-glycerol-3-phosphate 3-phosphatidyltransferase (EC 2.7.8.5), encoded by B855_RS14825 or WP_002114808.1.
- H2O + Phosphatidylglycerophosphate (15-methyl-hexadecanoyl, iso-C17) => Phosphatidylglycerol (15-methyl-hexadecanoyl, iso-C17) + phosphate in the cytosol. isoheptadecanoyl-Phosphatidylglycerophosphate phosphohydrolase (EC 3.1.3.27), encoded by B855_RS13750 or WP_017481845.1.
- CDP-1,2-diisoheptadecanoylglycerol (15-methyl-hexadecanoyl, iso-C17) + L-serine => CMP + H+ + Phosphatidylserine (15-methyl-hexadecanoyl, iso-C17) in the cytosol. isoheptadecanoyl-CDPdiacylglycerol-serine O-phosphatidyltransferase (EC 2.7.8.8), encoded by WP_002119541.1 or B855_RS11700.
- H+ + Phosphatidylserine (15-methyl-hexadecanoyl, iso-C17) => CO2 + Phosphatidylethanolamine (15-methyl-hexadecanoyl, iso-C17) in the cytosol. isoheptadecanoyl-phosphatidylserine decarboxylase (EC 4.1.1.65), encoded by WP_005066701.1 or B855_RS13685.
- Glycerol 3-phosphate + NAD+ <=> Dihydroxyacetone phosphate + H+ + NADH in the cytosol. Glycerol-3-Phosphate Dehydrogenase (NAD) (EC 1.1.1.94), encoded by B855_RS03415 or B855_RS03415.
- Dihydroxyacetone phosphate + H2O => glycerone + phosphate in the cytosol. Alkaline Phosphatase (EC 3.1.3.1), encoded by WP_017480491.1 or B855_RS15600 or WP_017482025.1 or WP_001047021.1 or B855_RS00380.
- Glycerol 3-phosphate + NADP+ => Dihydroxyacetone phosphate + H+ + NADPH in the cytosol. glycerol-3-phosphate dehydrogenase (NADP) (EC 1.1.1.94), encoded by B855_RS03415 or B855_RS03415.
- Glycerol 3-phosphate + Ubiquinone-8 => Dihydroxyacetone phosphate + Ubiquinol-8 in the cytosol. glycerol-3-phosphate dehydrogenase (ubiquinone-8) (EC 1.1.99.5), encoded by WP_002115524.1 or WP_002115297.1.
- Glycerol 3-phosphate + Menaquinone 8 => Dihydroxyacetone phosphate + Menaquinol 8 in the cytosol. glycerol-3-phosphate dehydrogenase (menaquinone-8) (EC 1.1.99.5), encoded by B855_RS00935.
- 2-Demethylmenaquinone 8 + Glycerol 3-phosphate => 2-Demethylmenaquinol 8 + Dihydroxyacetone phosphate in the cytosol. glycerol-3-phosphate dehydrogenase (demethylmenaquinone-8) (EC 1.1.99.5), encoded by B855_RS00935.
- FAD + Glycerol 3-phosphate => Dihydroxyacetone phosphate + FADH2 in the cytosol. glycerol 3 phosphate dehydrogenase FAD irreversible, encoded by B855_RS00935 or (WP_002115524.1 or WP_002115297.1).
- CDP-1,2-ditetradecanoylglycerol + L-serine => CMP + H+ + phosphatidylserine (ditetradecanoyl, n-C14:0) in the cytosol. Phosphatidylserine syntase (n-C14:0) (EC 2.7.8.8), encoded by WP_002119541.1 or B855_RS11700.
- H+ + phosphatidylserine (ditetradecanoyl, n-C14:0) => CO2 + phosphatidylethanolamine (ditetradecanoyl, n-C14:0) in the cytosol. Phosphatidylserine decarboxylase (n-C14:0) (EC 4.1.1.65), encoded by B855_RS13685 or WP_005066701.1.
- N-Acyl-L-amino acid + H2O <=> R total + H+ + L-2-Amino acid in the cytosol. N-Acyl-L-amino-acid amidohydrolase, encoded by WP_005064372.1.
- ATP + CoA + Pimelate => AMP + Pimeloyl-CoA + Diphosphate in the cytosol. 6-carboxyhexanoate-CoA ligase (EC 6.2.1.14), no gene assigned.
- 1,2-Diacyl-sn-glycerol (didodecanoyl, n-C12:0) + ATP => ADP + H+ + 1,2-didodecanoyl-sn-glycerol 3-phosphate in the cytosol. diacylglycerol kinase (n-C12:0) (EC 2.7.1.107), encoded by B855_RS01070 or WP_017482021.1 or WP_017480495.1 or WP_002118962.1.
- 1,2-Diacyl-sn-glycerol (ditetradecanoyl, n-C14:0) + ATP => ADP + H+ + 1,2-ditetradecanoyl-sn-glycerol 3-phosphate in the cytosol. diacylglycerol kinase (n-C14:0) (EC 2.7.1.107), encoded by WP_017480495.1 or WP_017482021.1 or B855_RS01070 or WP_002118962.1.
- 1,2-Diacyl-sn-glycerol (ditetradec-7-enoyl, n-C14:1) + ATP => ADP + H+ + 1,2-ditetradec-7-enoyl-sn-glycerol 3-phosphate in the cytosol. diacylglycerol kinase (n-C14:1) (EC 2.7.1.107), encoded by WP_002118962.1 or B855_RS01070 or WP_017482021.1 or WP_017480495.1.
- 1,2-Diacyl-sn-glycerol (dihexadecanoyl, n-C16:0) + ATP => ADP + H+ + 1,2-dihexadecanoyl-sn-glycerol 3-phosphate in the cytosol. diacylglycerol kinase (n-C16:0) (EC 2.7.1.107), encoded by WP_002118962.1 or WP_017480495.1 or WP_017482021.1 or B855_RS01070.
- 1,2-Diacyl-sn-glycerol (dihexadec-9-enoyl, n-C16:1) + ATP => ADP + H+ + 1,2-dihexadec-9-enoyl-sn-glycerol 3-phosphate in the cytosol. diacylglycerol kinase (n-C16:1) (EC 2.7.1.107), encoded by B855_RS01070 or WP_017480495.1 or WP_017482021.1 or WP_002118962.1.
- 1,2-Diacyl-sn-glycerol (dioctadecanoyl, n-C18:0) + ATP => ADP + H+ + 1,2-dioctadecanoyl-sn-glycerol 3-phosphate in the cytosol. diacylglycerol kinase (n-C18:0) (EC 2.7.1.107), encoded by WP_002118962.1 or WP_017482021.1 or WP_017480495.1 or B855_RS01070.
- 1,2-Diacyl-sn-glycerol (dioctadec-11-enoyl, n-C18:1) + ATP => ADP + H+ + 1,2-dioctadec-11-enoyl-sn-glycerol 3-phosphate in the cytosol. diacylglycerol kinase (n-C18:1) (EC 2.7.1.107), encoded by WP_002118962.1 or B855_RS01070 or WP_017482021.1 or WP_017480495.1.
- sn-Glycero-3-phosphocholine + H2O => Choline + Glycerol 3-phosphate + H+ in the cytosol. Glycerophosphodiester Phosphodiesterase (Glycerophosphocholine) (EC 3.1.4.2, 3.1.4.46), encoded by WP_017482191.1 or B855_RS17270 or WP_017480516.1 or B855_RS14225 or B855_RS01080.
- Choline + NADP+ <=> betaine aldehyde + H+ + NADPH in the cytosol. Choline dehydrogenase (NADP), encoded by WP_002120170.1 or WP_017481045.1 or WP_017480921.1 or WP_017482091.1 or WP_017480471.1 or B855_RS04260 or B855_RS14060 or B855_RS04600 or WP_000276416.1 or B855_RS16370 or WP_017481883.1.
- cholesterol + Phosphatidylcholine => lysophosphatidylcholine + cholesterol ester in the cytosol. Phosphatidylcholine:Sterol O-Acyltransferase (EC 2.3.1.43), encoded by WP_017481310.1 or B855_RS07690.
- 2-Acyl-Sn-Glycero-3-Phosphocholine <=> lysophosphatidylcholine in the cytosol. Lysolecithin 2,3-acylmutase, encoded by B855_RS13360 or WP_002121981.1.
- 1,2-Dianteisoheptadecanoyl-sn-glycerol + ATP => ADP + H+ + 1,2-dianteisoheptadecanoyl-sn-glycerol 3-phosphate (14-methyl-hexadecanoyl, anteiso-C17) in the cytosol. anteisoheptadecanoyl-Diacylglycerol kinase (EC 2.7.1.107), encoded by WP_002118962.1 or B855_RS01070 or WP_017480495.1 or WP_017482021.1.
- 1,2-Dianteisopentadecanoyl-sn-glycerol + ATP => ADP + H+ + 1,2-dianteisopentadecanoyl-sn-glycerol 3-phosphate (12-methyl-tetradecanoyl, anteiso-C15) in the cytosol. anteisopentadecanoyl-Diacylglycerol kinase (EC 2.7.1.107), encoded by WP_002118962.1 or B855_RS01070 or WP_017482021.1 or WP_017480495.1.
- 1,2-Diisoheptadecanoyl-sn-glycerol + ATP => ADP + H+ + 1,2-diisoheptadecanoyl-sn-glycerol 3-phosphate (15-methyl-hexadecanoyl, iso-C17) in the cytosol. isoheptadecanoyl-Diacylglycerol kinase (EC 2.7.1.107), encoded by WP_002118962.1 or WP_017482021.1 or WP_017480495.1 or B855_RS01070.
- 1,2-Diisohexadecanoyl-sn-glycerol + ATP => ADP + H+ + 1,2-diisohexadecanoyl-sn-glycerol 3-phosphate (14-methyl-pentadecanoyl, iso-C16) in the cytosol. isohexadecanoyl-Diacylglycerol kinase (EC 2.7.1.107), encoded by WP_017480495.1 or WP_017482021.1 or B855_RS01070 or WP_002118962.1.
- 1,2-Diisopentadecanoyl-sn-glycerol + ATP => ADP + H+ + 1,2-diisopentadecanoyl-sn-glycerol 3-phosphate (13-methyl-tetradecanoyl, iso-C15) in the cytosol. isopentadecanoyl-Diacylglycerol kinase (EC 2.7.1.107), encoded by B855_RS01070 or WP_017482021.1 or WP_017480495.1 or WP_002118962.1.
- 1,2-Diisotetradecanoyl-sn-glycerol + ATP => ADP + H+ + 1,2-diisotetradecanoyl-sn-glycerol 3-phosphate (12-methyl-tridecanoyl, iso-C14) in the cytosol. isotetradecanoyl-Diacylglycerol kinase (EC 2.7.1.107), encoded by WP_017480495.1 or WP_017482021.1 or B855_RS01070 or WP_002118962.1.
- 1-Acyl-sn-glycero-3-phosphoethanolamine (n-C12:0) + H2O => laurate + sn-Glycero-3-phosphoethanolamine + H+ in the cytosol. Lysophospholipase L1 (2-acylglycerophosphoethanolamine, n-C12:0) (EC 3.1.1.5), encoded by B855_RS02830 or WP_002115207.1 or B855_RS04640 or B855_RS04255 or WP_017482214.1.
- sn-Glycero-3-phosphoethanolamine + H2O => Ethanolamine + Glycerol 3-phosphate + H+ in the cytosol. Glycerophosphodiester phosphodiesterase (Glycerophosphoethanolamine) (EC 3.1.4.46), encoded by WP_017480516.1 or B855_RS01080 or B855_RS14225 or WP_017482191.1 or B855_RS17270.
- 1-Acyl-sn-glycero-3-phosphoethanolamine (n-C14:0) + H2O => sn-Glycero-3-phosphoethanolamine + H+ + tetradecanoate (n-C14:0) in the cytosol. Lysophospholipase L1 (2-acylglycerophosphoethanolamine, n-C14:0) (EC 3.1.1.5), encoded by B855_RS04255 or B855_RS04640 or WP_017482214.1 or WP_002115207.1 or B855_RS02830.
- 1-Acyl-sn-glycero-3-phosphoethanolamine (n-C14:1) + H2O => sn-Glycero-3-phosphoethanolamine + H+ + tetradecenoate (n-C14:1) in the cytosol. Lysophospholipase L1 (2-acylglycerophosphoethanolamine, n-C14:1) (EC 3.1.1.5), encoded by B855_RS02830 or WP_002115207.1 or B855_RS04640 or B855_RS04255 or WP_017482214.1.
- 1-Acyl-sn-glycero-3-phosphoethanolamine (n-C16:0) + H2O => sn-Glycero-3-phosphoethanolamine + H+ + Hexadecanoate (n-C16:0) in the cytosol. Lysophospholipase L1 (2-acylglycerophosphoethanolamine, n-C16:0) (EC 3.1.1.5), encoded by WP_017482214.1 or B855_RS04640 or B855_RS04255 or B855_RS02830 or WP_002115207.1.
- 1-Acyl-sn-glycero-3-phosphoethanolamine (n-C16:1) + H2O => sn-Glycero-3-phosphoethanolamine + H+ + Hexadecenoate (n-C16:1) in the cytosol. Lysophospholipase L1 (2-acylglycerophosphoethanolamine, n-C16:1) (EC 3.1.1.5), encoded by B855_RS02830 or WP_002115207.1 or WP_017482214.1 or B855_RS04640 or B855_RS04255.
- 1-Acyl-sn-glycero-3-phosphoethanolamine (n-C18:0) + H2O => sn-Glycero-3-phosphoethanolamine + H+ + octadecanoate (n-C18:0) in the cytosol. Lysophospholipase L1 (2-acylglycerophosphoethanolamine, n-C18:0) (EC 3.1.1.5), encoded by WP_002115207.1 or B855_RS02830 or WP_017482214.1 or B855_RS04255 or B855_RS04640.
- 1-Acyl-sn-glycero-3-phosphoethanolamine (n-C18:1) + H2O => sn-Glycero-3-phosphoethanolamine + H+ + octadecenoate (n-C18:1) in the cytosol. Lysophospholipase L1 (2-acylglycerophosphoethanolamine, n-C18:1) (EC 3.1.1.5), encoded by WP_002115207.1 or B855_RS02830 or WP_017482214.1 or B855_RS04255 or B855_RS04640.
- 1-Acyl-sn-glycero-3-phosphoglycerol (n-C12:0) + H2O => laurate + Glycerophosphoglycerol + H+ in the cytosol. Lysophospholipase L1 (2-acylglycerophosphoglycerol, n-C12:0) (EC 3.1.1.5), encoded by WP_017482214.1 or B855_RS04640 or B855_RS04255 or B855_RS02830 or WP_002115207.1.
- Glycerophosphoglycerol + H2O => Glycerol 3-phosphate + Glycerol + H+ in the cytosol. Glycerophosphodiester phosphodiesterase (Glycerophosphoglycerol) (EC 3.1.4.46), encoded by WP_017480516.1 or B855_RS01080 or B855_RS14225 or WP_017482191.1 or B855_RS17270.
- 1-Acyl-sn-glycero-3-phosphoglycerol (n-C14:0) + H2O => Glycerophosphoglycerol + H+ + tetradecanoate (n-C14:0) in the cytosol. Lysophospholipase L1 (2-acylglycerophosphoglycerol, n-C14:0) (EC 3.1.1.5), encoded by B855_RS02830 or WP_002115207.1 or B855_RS04640 or B855_RS04255 or WP_017482214.1.
- 1-Acyl-sn-glycero-3-phosphoglycerol (n-C14:1) + H2O => Glycerophosphoglycerol + H+ + tetradecenoate (n-C14:1) in the cytosol. Lysophospholipase L1 (2-acylglycerophosphoglycerol, n-C14:1) (EC 3.1.1.5), encoded by WP_017482214.1 or B855_RS04640 or B855_RS04255 or B855_RS02830 or WP_002115207.1.
- 1-Acyl-sn-glycero-3-phosphoglycerol (n-C16:0) + H2O => Glycerophosphoglycerol + H+ + Hexadecanoate (n-C16:0) in the cytosol. Lysophospholipase L1 (2-acylglycerophosphoglycerol, n-C16:0) (EC 3.1.1.5), encoded by WP_017482214.1 or B855_RS04255 or B855_RS04640 or WP_002115207.1 or B855_RS02830.
- 1-Acyl-sn-glycero-3-phosphoglycerol (n-C16:1) + H2O => Glycerophosphoglycerol + H+ + Hexadecenoate (n-C16:1) in the cytosol. Lysophospholipase L1 (2-acylglycerophosphoglycerol, n-C16:1) (EC 3.1.1.5), encoded by B855_RS02830 or WP_002115207.1 or B855_RS04640 or B855_RS04255 or WP_017482214.1.
- 1-Acyl-sn-glycero-3-phosphoglycerol (n-C18:0) + H2O => Glycerophosphoglycerol + H+ + octadecanoate (n-C18:0) in the cytosol. Lysophospholipase L1 (2-acylglycerophosphoglycerol, n-C18:0) (EC 3.1.1.5), encoded by WP_002115207.1 or B855_RS02830 or B855_RS04255 or B855_RS04640 or WP_017482214.1.
- 1-Acyl-sn-glycero-3-phosphoglycerol (n-C18:1) + H2O => Glycerophosphoglycerol + H+ + octadecenoate (n-C18:1) in the cytosol. Lysophospholipase L1 (2-acylglycerophosphoglycerol, n-C18:1) (EC 3.1.1.5), encoded by B855_RS04255 or B855_RS04640 or WP_017482214.1 or WP_002115207.1 or B855_RS02830.
- 2-dodecanoyl-sn-glycerol 3-phosphate + H2O => laurate + Glycerol 3-phosphate + 2 H+ in the cytosol. Lysophospholipase L2 (2-acylglycerophosphotidate, n-C12:0) (EC 3.1.1.5), encoded by B855_RS02830 or WP_002115207.1 or WP_017482214.1 or B855_RS04640 or B855_RS04255.
- 2-tetradecanoyl-sn-glycerol 3-phosphate + H2O => Glycerol 3-phosphate + 2 H+ + tetradecanoate (n-C14:0) in the cytosol. Lysophospholipase L2 (2-acylglycerophosphotidate, n-C14:0) (EC 3.1.1.5), encoded by WP_017482214.1 or B855_RS04640 or B855_RS04255 or B855_RS02830 or WP_002115207.1.
- 2-tetradec-7-enoyl-sn-glycerol 3-phosphate + H2O => Glycerol 3-phosphate + 2 H+ + tetradecenoate (n-C14:1) in the cytosol. Lysophospholipase L2 (2-acylglycerophosphotidate, n-C14:1) (EC 3.1.1.5), encoded by B855_RS02830 or WP_002115207.1 or B855_RS04640 or B855_RS04255 or WP_017482214.1.
- 2-hexadecanoyl-sn-glycerol 3-phosphate + H2O => Glycerol 3-phosphate + 2 H+ + Hexadecanoate (n-C16:0) in the cytosol. Lysophospholipase L2 (2-acylglycerophosphotidate, n-C16:0) (EC 3.1.1.5), encoded by B855_RS02830 or WP_002115207.1 or B855_RS04640 or B855_RS04255 or WP_017482214.1.
- 2-hexadec-9-enoyl-sn-glycerol 3-phosphate + H2O => Glycerol 3-phosphate + 2 H+ + Hexadecenoate (n-C16:1) in the cytosol. Lysophospholipase L2 (2-acylglycerophosphotidate, n-C16:1) (EC 3.1.1.5), encoded by B855_RS02830 or WP_002115207.1 or B855_RS04640 or B855_RS04255 or WP_017482214.1.
- 2-octadecanoyl-sn-glycerol 3-phosphate + H2O => Glycerol 3-phosphate + 2 H+ + octadecanoate (n-C18:0) in the cytosol. Lysophospholipase L2 (2-acylglycerophosphotidate, n-C18:0) (EC 3.1.1.5), encoded by WP_017482214.1 or B855_RS04255 or B855_RS04640 or WP_002115207.1 or B855_RS02830.
- 2-octadec-11-enoyl-sn-glycerol 3-phosphate + H2O => Glycerol 3-phosphate + 2 H+ + octadecenoate (n-C18:1) in the cytosol. Lysophospholipase L2 (2-acylglycerophosphotidate, n-C18:1) (EC 3.1.1.5), encoded by B855_RS02830 or WP_002115207.1 or WP_017482214.1 or B855_RS04640 or B855_RS04255.
- 2-Acyl-sn-glycero-3-phosphoethanolamine (n-C12:0) + H2O => laurate + sn-Glycero-3-phosphoethanolamine + H+ in the cytosol. Lysophospholipase L2 (2-acylglycerophosphoethanolamine, n-C12:0) (EC 3.1.1.5), encoded by B855_RS02830 or WP_002115207.1 or WP_017482214.1 or B855_RS04640 or B855_RS04255.
- 2-Acyl-sn-glycero-3-phosphoethanolamine (n-C14:0) + H2O => sn-Glycero-3-phosphoethanolamine + H+ + tetradecanoate (n-C14:0) in the cytosol. Lysophospholipase L2 (2-acylglycerophosphoethanolamine, n-C14:0) (EC 3.1.1.5), encoded by WP_002115207.1 or B855_RS02830 or WP_017482214.1 or B855_RS04255 or B855_RS04640.
- 2-Acyl-sn-glycero-3-phosphoethanolamine (n-C14:1) + H2O => sn-Glycero-3-phosphoethanolamine + H+ + tetradecenoate (n-C14:1) in the cytosol. Lysophospholipase L2 (2-acylglycerophosphoethanolamine, n-C14:1) (EC 3.1.1.5), encoded by B855_RS02830 or WP_002115207.1 or B855_RS04640 or B855_RS04255 or WP_017482214.1.
- 2-Acyl-sn-glycero-3-phosphoethanolamine (n-C16:0) + H2O => sn-Glycero-3-phosphoethanolamine + H+ + Hexadecanoate (n-C16:0) in the cytosol. Lysophospholipase L2 (2-acylglycerophosphoethanolamine, n-C16:0) (EC 3.1.1.5), encoded by WP_017482214.1 or B855_RS04255 or B855_RS04640 or WP_002115207.1 or B855_RS02830.
- 2-Acyl-sn-glycero-3-phosphoethanolamine (n-C16:1) + H2O => sn-Glycero-3-phosphoethanolamine + H+ + Hexadecenoate (n-C16:1) in the cytosol. Lysophospholipase L2 (2-acylglycerophosphoethanolamine, n-C16:1) (EC 3.1.1.5), encoded by WP_002115207.1 or B855_RS02830 or WP_017482214.1 or B855_RS04255 or B855_RS04640.
- 2-Acyl-sn-glycero-3-phosphoethanolamine (n-C18:0) + H2O => sn-Glycero-3-phosphoethanolamine + H+ + octadecanoate (n-C18:0) in the cytosol. Lysophospholipase L2 (2-acylglycerophosphoethanolamine, n-C18:0) (EC 3.1.1.5), encoded by B855_RS04640 or B855_RS04255 or WP_017482214.1 or B855_RS02830 or WP_002115207.1.
- 2-Acyl-sn-glycero-3-phosphoethanolamine (n-C18:1) + H2O => sn-Glycero-3-phosphoethanolamine + H+ + octadecenoate (n-C18:1) in the cytosol. Lysophospholipase L2 (2-acylglycerophosphoethanolamine, n-C18:1) (EC 3.1.1.5), encoded by WP_017482214.1 or B855_RS04640 or B855_RS04255 or B855_RS02830 or WP_002115207.1.
- 2-Acyl-sn-glycero-3-phosphoglycerol (n-C12:0) + H2O => laurate + Glycerophosphoglycerol + H+ in the cytosol. Lysophospholipase L2 (2-acylglycerophosphoglycerol, n-C12:0) (EC 3.1.1.5), encoded by WP_002115207.1 or B855_RS02830 or B855_RS04255 or B855_RS04640 or WP_017482214.1.
- 2-Acyl-sn-glycero-3-phosphoglycerol (n-C14:0) + H2O => Glycerophosphoglycerol + H+ + tetradecanoate (n-C14:0) in the cytosol. Lysophospholipase L2 (2-acylglycerophosphoglycerol, n-C14:0) (EC 3.1.1.5), encoded by B855_RS04640 or B855_RS04255 or WP_017482214.1 or B855_RS02830 or WP_002115207.1.
- 2-Acyl-sn-glycero-3-phosphoglycerol (n-C14:1) + H2O => Glycerophosphoglycerol + H+ + tetradecenoate (n-C14:1) in the cytosol. Lysophospholipase L2 (2-acylglycerophosphoglycerol, n-C14:1) (EC 3.1.1.5), encoded by B855_RS02830 or WP_002115207.1 or B855_RS04640 or B855_RS04255 or WP_017482214.1.
- 2-Acyl-sn-glycero-3-phosphoglycerol (n-C16:0) + H2O => Glycerophosphoglycerol + H+ + Hexadecanoate (n-C16:0) in the cytosol. Lysophospholipase L2 (2-acylglycerophosphoglycerol, n-C16:0) (EC 3.1.1.5), encoded by B855_RS02830 or WP_002115207.1 or B855_RS04640 or B855_RS04255 or WP_017482214.1.
- 2-Acyl-sn-glycero-3-phosphoglycerol (n-C16:1) + H2O => Glycerophosphoglycerol + H+ + Hexadecenoate (n-C16:1) in the cytosol. Lysophospholipase L2 (2-acylglycerophosphoglycerol, n-C16:1) (EC 3.1.1.5), encoded by WP_017482214.1 or B855_RS04255 or B855_RS04640 or WP_002115207.1 or B855_RS02830.
- 2-Acyl-sn-glycero-3-phosphoglycerol (n-C18:0) + H2O => Glycerophosphoglycerol + H+ + octadecanoate (n-C18:0) in the cytosol. Lysophospholipase L2 (2-acylglycerophosphoglycerol, n-C18:0) (EC 3.1.1.5), encoded by WP_017482214.1 or B855_RS04255 or B855_RS04640 or WP_002115207.1 or B855_RS02830.
- 2-Acyl-sn-glycero-3-phosphoglycerol (n-C18:1) + H2O => Glycerophosphoglycerol + H+ + octadecenoate (n-C18:1) in the cytosol. Lysophospholipase L2 (2-acylglycerophosphoglycerol, n-C18:1) (EC 3.1.1.5), encoded by B855_RS02830 or WP_002115207.1 or WP_017482214.1 or B855_RS04640 or B855_RS04255.
- N-methylethanolaminium phosphate(1-) + CTP + H+ <=> CDP-N-methylethanolamine + Diphosphate in the cytosol. CTP:N-methylethanolamine-phosphate cytidylyltransferase, encoded by WP_017480999.1 or B855_RS05405.
- H2O + Serine phosphoethanolamine <=> O-phosphonatoethanaminium(1-) + H+ + L-serine in the cytosol. Serine-phosphoethanolamine ethanolaminephosphohydrolase, encoded by B855_RS14500 or WP_017480496.1.